Pentose and glucuronate interconversions in an organism or community that the file does not name
Subsystem of creole_kbase (oquinterol/GEMs-Phureja-Creole), a genome-scale metabolic model of an organism or community that the file does not name. It holds 4 reactions.
The model file names no subsystems; reactions are grouped by the subsystem or pathway that their identifiers have in BiGG, VMH, KEGG or MetaCyc, so a group may be only a fragment of its pathway.

reaction | equation | compartment | EC | gene rule | PMID
UTP:alpha-D-glucose-1-phosphate uridylyltransferase | UTP + Glucose-1-phosphate <-> PPi + UDP-glucose | cytosol | 2.7.7.9 | - | -
UDPglucose:NAD+ oxidoreductase | H2O + 2 NAD + UDP-glucose <-> 2 NADH + 3 H+ + UDPglucuronate | cytosol | 1.1.1.22 | - | -
UTP:1-phospho-alpha-D-glucuronate uridylyltransferase | UTP + 1-Phospho-alpha-D-glucuronate <-> PPi + UDPglucuronate | cytosol | 2.7.7.44 | - | -
ATP:D-glucuronate 1-phosphotransferase | ATP + beta-D-Glucuronic acid <-> ADP + H+ + 1-Phospho-alpha-D-glucuronate | cytosol | 2.7.1.43 | - | -